# Phosphatidylethanolamine Biosynthesis PE(18:3(9Z,12Z,15Z)/22:2(13Z,16Z)) (SMP0087737, PW088756)

Organism: Rattus norvegicus
Category: Metabolite Pathway / Metabolic
Propagated by homology from PW016239

## Summary
Phosphatidylethanolamines (PE) are a class of phospholipids that incorporate a phosphoric acid headgroup into a diacylglycerol backbone. They are the second most abundant phospholipid in eukaryotic cell membranes, and contrary to phosphatidylcholine, it is concentrated with phosphatidylserine in the cell membrane's inner leaflet. In the visualization, all enzymes that are dark green in colour are membrane-localized. The first pathway synthesizes phosphatidylethanolamine from ethanolamine via the Kennedy pathway. First, the cytosol-localized enzyme choline/ethanolamine kinase catalyzes the conversion of choline into phosphocholine. Second, choline-phosphate cytidylyltransferase, localized to the endoplasmic reticulum membrane, catalyzes the conversion of phosphocholine to CDP-choline. Last, choline/ethanolaminephosphotransferase catalyzes phosphatidylcholine biosynthesis from CDP-choline. It requires either magnesium or manganese ions as cofactors. Phosphatidylethanolamine is also synthesized from phosphatidylserine at the mitochondrial inner membrane by phosphatidylserine decarboxylase. Phosphatidylserine, itself, is synthesized using a base-exchange reaction with phosphatidylcholine. This reaction is catalyzed by phosphatidylserine synthase which is located in the endoplasmic reticulum membrane.

## Steps
1. PC(18:3(9Z,12Z,15Z)/22:2(13Z,16Z)) + L-Serine => Choline + PS(18:3(9Z,12Z,15Z)/22:2(13Z,16Z)); catalysed by Phosphatidylserine synthase 1 (Ptdss1); EC 2.7.8.-
2. Transport: PS(18:3(9Z,12Z,15Z)/22:2(13Z,16Z)) [Endoplasmic Reticulum Membrane] => PS(18:3(9Z,12Z,15Z)/22:2(13Z,16Z)) [Mitochondrial Inner Membrane]
3. PS(18:3(9Z,12Z,15Z)/22:2(13Z,16Z)) => PE(18:3(9Z,12Z,15Z)/22:2(13Z,16Z)) + Carbon dioxide; catalysed by Phosphatidylserine decarboxylase proenzyme, mitochondrial (Pisd)
4. Transport: PE(18:3(9Z,12Z,15Z)/22:2(13Z,16Z)) [Endoplasmic Reticulum Membrane] => PE(18:3(9Z,12Z,15Z)/22:2(13Z,16Z)) [Mitochondrial Inner Membrane]
5. Ethanolamine + Adenosine triphosphate => Adenosine diphosphate + Hydrogen Ion + O-Phosphoethanolamine; catalysed by Choline/ethanolamine kinase (Chka); EC 2.7.1.82
6. Cytidine triphosphate + O-Phosphoethanolamine => CDP-Ethanolamine + Pyrophosphate; catalysed by Ethanolamine-phosphate cytidylyltransferase (Pcyt2); EC 2.7.7.14
7. CDP-Ethanolamine + DG(18:3(9Z,12Z,15Z)/22:2(13Z,16Z)/0:0) => Cytidine monophosphate + PE(18:3(9Z,12Z,15Z)/22:2(13Z,16Z)); catalysed by Cholinephosphotransferase 1 (Chpt1)

## Linked pathways
Phosphatidylcholine Biosynthesis via PC(18:3(9Z,12Z,15Z)/22:2(13Z,16Z))

## Proteins
Phosphatidylserine decarboxylase proenzyme, mitochondrial (Pisd, D3ZAW2); Phosphatidylserine synthase 1 (Ptdss1, Q5PQL5); Ethanolamine-phosphate cytidylyltransferase (Pcyt2, O88637); Choline kinase alpha (Chka, Q01134); Cholinephosphotransferase 1 (Chpt1, Q66H21)

## Metabolites
Adenosine diphosphate; Adenosine triphosphate; CDP-Ethanolamine; Carbon dioxide; Choline; Cytidine monophosphate; Cytidine triphosphate; DG(18:3(9Z,12Z,15Z)/22:2(13Z,16Z)/0:0); Ethanolamine; Hydrogen Ion; L-Serine; O-Phosphoethanolamine; PC(18:3(9Z,12Z,15Z)/22:2(13Z,16Z)); PE(18:3(9Z,12Z,15Z)/22:2(13Z,16Z)); PS(18:3(9Z,12Z,15Z)/22:2(13Z,16Z)); Pyrophosphate

## References
PMID 15057822, PMID 15632090, PMID 22673903, PMID 15489334, PMID 6862014, PMID 2618245